Pathway: Metabolic pathways - Roseomonas marmotae (part 8 of 8)
KEGG pathway rmt01100
Organism: Roseomonas marmotae (Prokaryotes > Bacteria > Alphaproteobacteria > Roseomonas)
Derived from the reference map by orthology, which does not show that the pathway is active here.
Only part of this genome's gene assignments is listed here.

## Further reactions
  R-S-Glutathione <=> R-S-Cysteinylglycine. R-S-Glutathione + H2O <=> R-S-Cysteinylglycine + L-Glutamate (R03916, EC 2.3.2.2). Catalysed by gamma-glutamyltranspeptidase / glutathione hydrolase: IAI58_03630, IAI58_07425, ggt, IAI58_11010, IAI58_18950, IAI58_21780.
  R-S-Cysteinylglycine <=> S-Substituted L-cysteine. R-S-Cysteinylglycine + H2O <=> S-Substituted L-cysteine + Glycine (R04951, EC 3.4.11.1, 3.4.11.2). Catalysed by leucyl aminopeptidase: IAI58_00160; aminopeptidase N: pepN.
  Glutathione disulfide <=> Glutathione. 2 Glutathione + NADP+ <=> Glutathione disulfide + NADPH + H+ (R00115, EC 1.8.1.7). Catalysed by glutathione reductase (NADPH): gorA (IAI58_13765).
  Glutathione <=> 5-Oxoproline + Cys-Gly. Glutathione <=> Cys-Gly + 5-Oxoproline (R11861, EC 4.3.2.7). Catalysed by glutathione-specific gamma-glutamylcyclotransferase: IAI58_02115.
  Glutathione disulfide <=> Glutathione. Hydrogen peroxide + 2 Glutathione <=> Glutathione disulfide + 2 H2O (R00274, EC 1.11.1.9). Catalysed by glutathione peroxidase: IAI58_10645.
  Glutathione disulfide <=> Glutathione. 2 Glutathione + ROOH <=> Glutathione disulfide + H2O + ROH (R12578, EC 1.11.1.27). Catalysed by glutaredoxin/glutathione-dependent peroxiredoxin: IAI58_01280.
  L-Fucose <=> L-Fucono-1,5-lactone. L-Fucose + NAD+ <=> L-Fucono-1,5-lactone + NADH + H+ (R08926, EC 1.1.1.122). Catalysed by D-threo-aldose 1-dehydrogenase: IAI58_21980.
  L-Fucono-1,5-lactone <=> L-Fuconate. L-Fucono-1,5-lactone + H2O <=> L-Fuconate (R10689, EC 3.1.1.120). Catalysed by L-fucono-1,5-lactonase: IAI58_21985.
  (R)-2,3-Dihydroxypropane-1-sulfonate <=> (2R)-3-Sulfolactate. (R)-2,3-Dihydroxypropane-1-sulfonate + 2 NAD+ + H2O <=> (2R)-3-Sulfolactate + 2 NADH + 2 H+ (R09545, EC 1.1.1.308). Catalysed by sulfopropanediol 3-dehydrogenase: hisD (IAI58_21565).
  Nitroalkane <=> Nitrite. Ethylnitronate + Oxygen + Reduced FMN <=> Acetaldehyde + Nitrite + FMN + H2O (R00025, EC 1.13.12.16). Catalysed by nitronate monooxygenase: IAI58_16075.
  Peptide <=> L-Proline. Peptide + H2O <=> L-Proline + Peptide (R00135, EC 3.4.11.5). Catalysed by proline iminopeptidase: pip (IAI58_03460), IAI58_15700.
  (R)-Malate <=> Pyruvate. (R)-Malate + NAD+ <=> Pyruvate + CO2 + NADH + H+ (R00215, EC 1.1.1.83). Catalysed by tartrate dehydrogenase/decarboxylase / D-malate dehydrogenase: IAI58_05495, IAI58_17340.
  4-Carboxy-4-hydroxy-2-oxoadipate <=> Oxaloacetate. 4-Carboxy-4-hydroxy-2-oxoadipate <=> Oxaloacetate + Pyruvate (R00350, EC 4.1.3.17). Catalysed by 4-hydroxy-4-methyl-2-oxoglutarate aldolase: IAI58_16145, IAI58_21075.
  4-Hydroxy-2-oxoglutarate <=> Glyoxylate. 4-Hydroxy-2-oxoglutarate <=> Pyruvate + Glyoxylate (R00470, EC 4.1.3.42). Catalysed by 2-dehydro-3-deoxyphosphogluconate aldolase / (4S)-4-hydroxy-2-oxoglutarate aldolase: eda.
  L-Asparagine <=> L-Aspartate. L-Asparagine + H2O <=> L-Aspartate + Ammonia (R00485, EC 3.5.1.1). Catalysed by L-asparaginase: IAI58_02100, IAI58_21010; L-asparaginase / beta-aspartyl-peptidase: IAI58_14700.
  L-Asparagine <=> L-Aspartate. ATP + L-Aspartate + L-Glutamine + H2O <=> AMP + Diphosphate + L-Asparagine + L-Glutamate (R00578, EC 6.3.5.4). Catalysed by asparagine synthase (glutamine-hydrolysing): asnB (IAI58_06750), asnB (IAI58_13685).
  ITP <=> IMP. ITP + H2O <=> IMP + Diphosphate (R00720, EC 3.6.1.66). Catalysed by XTP/dITP diphosphohydrolase: rdgB; nucleoside triphosphate diphosphatase: mazG.
  ITP <=> IDP. ATP + IDP <=> ADP + ITP (R00722, EC 2.7.4.6). Catalysed by nucleoside-diphosphate kinase: ndk.
  Ethanol <=> Acetaldehyde. Ethanol + NAD+ <=> Acetaldehyde + NADH + H+ (R00754, EC 1.1.1.1). Catalysed by S-(hydroxymethyl)glutathione dehydrogenase / alcohol dehydrogenase: IAI58_19625; alcohol dehydrogenase, propanol-preferring: IAI58_02655.
  Dolichyl phosphate D-mannose <=> GDP-mannose + Dolichyl phosphate. GDP-mannose + Dolichyl phosphate <=> GDP + Dolichyl phosphate D-mannose (R01009, EC 2.4.1.83). Catalysed by dolichol-phosphate mannosyltransferase: IAI58_11335.
  D-Ribose <=> D-Ribose 5-phosphate. ATP + D-Ribose <=> ADP + D-Ribose 5-phosphate (R01051, EC 2.7.1.15). Catalysed by ribokinase: IAI58_05440, IAI58_08880.
  ADP-ribose <=> D-Ribose 5-phosphate. ADP-ribose + H2O <=> AMP + D-Ribose 5-phosphate (R01054, EC 3.6.1.13, 3.6.1.-). Catalysed by ADP-ribose diphosphatase: IAI58_14035.
  Phenyllactate <=> Phenylpyruvate. Phenyllactate + NAD+ <=> Phenylpyruvate + NADH + H+ (R01370, EC 1.1.1.237). Catalysed by hydroxycarboxylate dehydrogenase B: IAI58_14260.
  Phenyllactate <=> Phenylpyruvate. Phenyllactate + NADP+ <=> Phenylpyruvate + NADPH + H+ (R01371, EC 1.1.1.237). Catalysed by hydroxycarboxylate dehydrogenase B: IAI58_14260.
  Acyl-[acyl-carrier protein] <=> trans-2,3-Dehydroacyl-[acyl-carrier protein]. Acyl-[acyl-carrier protein] + NADP+ <=> trans-2,3-Dehydroacyl-[acyl-carrier protein] + NADPH + H+ (R01404, EC 1.3.1.10). Catalysed by enoyl-[acyl-carrier protein] reductase I: fabI.
  D-Xylose <=> D-Xylonolactone. D-Xylose + NAD+ <=> D-Xylonolactone + NADH + H+ (R01429, EC 1.1.1.175). Catalysed by D-xylose 1-dehydrogenase: IAI58_12940.
  D-Xylonate <=> 2-Dehydro-3-deoxy-D-xylonate. D-Xylonate <=> 2-Dehydro-3-deoxy-D-xylonate + H2O (R02429, EC 4.2.1.82). Catalysed by xylonate dehydratase: IAI58_01345.
  D-Xylose <=> D-Xylulose (R01432, EC 5.3.1.5). Catalysed by xylose isomerase: xylA.
  Cob(I)alamin <=> Cobamide coenzyme. ATP + Cob(I)alamin <=> Triphosphate + Cobamide coenzyme (R01492, EC 2.5.1.17). Catalysed by cob(I)alamin adenosyltransferase: IAI58_04985; cob(I)alamin adenosyltransferase: cobO.
  Deoxycytidine <=> dCMP. dCMP + H2O <=> Deoxycytidine + Orthophosphate (R01664, EC 3.1.3.5). Catalysed by 5'-nucleotidase / UDP-sugar diphosphatase: IAI58_04235.
  Pyridoxal <=> Pyridoxamine. Pyridoxamine + H2O + Oxygen <=> Pyridoxal + Ammonia + Hydrogen peroxide (R01710, EC 1.4.3.5). Catalysed by pyridoxamine 5'-phosphate oxidase: pdxH.
  Pyridoxal <=> Pyridoxine. Pyridoxine + Oxygen <=> Pyridoxal + Hydrogen peroxide (R01711, EC 1.4.3.5). Catalysed by pyridoxamine 5'-phosphate oxidase: pdxH.
  (R)-S-Lactoylglutathione <=> (R)-Lactate. (R)-S-Lactoylglutathione + H2O <=> Glutathione + (R)-Lactate (R01736, EC 3.1.2.6). Catalysed by hydroxyacylglutathione hydrolase: gloB (IAI58_14165), IAI58_20170.
  O-Acetyl-L-homoserine <=> L-Homoserine. Acetyl-CoA + L-Homoserine <=> CoA + O-Acetyl-L-homoserine (R01776, EC 2.3.1.31). Catalysed by homoserine O-acetyltransferase/O-succinyltransferase: IAI58_06640, IAI58_08020, IAI58_13190, IAI58_15980.
  Quinate <=> 3-Dehydroquinate. Quinate + NAD+ <=> 3-Dehydroquinate + NADH + H+ (R01872, EC 1.1.1.24). Catalysed by quinate/shikimate dehydrogenase (NAD+): IAI58_06090.
  Imidazole-4-acetaldehyde <=> Imidazole-4-acetate. Imidazole-4-acetaldehyde + NAD+ + H2O <=> Imidazole-4-acetate + NADH + H+ (R04065, EC 1.2.1.3). Catalysed by aldehyde dehydrogenase (NAD+): IAI58_10050.
  Nicotinamide-beta-riboside <=> Nicotinamide D-ribonucleotide. Nicotinamide D-ribonucleotide + H2O <=> Nicotinamide-beta-riboside + Orthophosphate (R02323, EC 3.1.3.5). Catalysed by 5'-nucleotidase / UDP-sugar diphosphatase: IAI58_04235.
  Nicotinamide D-ribonucleotide <=> NAD+. NAD+ + H2O <=> AMP + Nicotinamide D-ribonucleotide (R00103, EC 3.6.1.22, 3.6.1.9). Catalysed by NAD+ diphosphatase: nudC; nucleoside triphosphate diphosphatase: mazG.
  Nicotinamide D-ribonucleotide <=> NAD+. ATP + Nicotinamide D-ribonucleotide <=> Diphosphate + NAD+ (R00137, EC 2.7.7.18). Catalysed by nicotinate-nucleotide adenylyltransferase: IAI58_16290.
  Nicotinamide D-ribonucleotide <=> Nicotinate D-ribonucleotide. Nicotinamide D-ribonucleotide + H2O <=> Nicotinate D-ribonucleotide + Ammonia (R02322, EC 3.5.1.42). Catalysed by nicotinamide-nucleotide amidase: IAI58_10000.
  2-Dehydro-3-deoxy-L-rhamnonate <=> 2,4-Diketo-3-deoxy-L-fuconate. 2-Dehydro-3-deoxy-L-rhamnonate + NAD+ <=> 2,4-Diketo-3-deoxy-L-fuconate + NADH + H+ (R11339, EC 1.1.1.401). Catalysed by 2-dehydro-3-deoxy-L-rhamnonate dehydrogenase (NAD+): IAI58_20555.
  2,4-Diketo-3-deoxy-L-fuconate <=> (S)-Lactate. 2,4-Diketo-3-deoxy-L-fuconate + H2O <=> (S)-Lactate + Pyruvate (R10691, EC 3.7.1.26). Catalysed by 2,4-didehydro-3-deoxy-L-rhamnonate hydrolase: IAI58_01335.
  Deoxyuridine <=> dUMP. dUMP + H2O <=> Deoxyuridine + Orthophosphate (R02102, EC 3.1.3.5). Catalysed by 5'-nucleotidase / UDP-sugar diphosphatase: IAI58_04235.
  (R)-Lactaldehyde <=> Methylglyoxal. (R)-Lactaldehyde + NAD+ <=> Methylglyoxal + NADH + H+ (R02527, EC 1.1.1.79). Catalysed by glyoxylate/hydroxypyruvate reductase: IAI58_06460.
  (R)-S-Lactoylglutathione <=> Methylglyoxal. (R)-S-Lactoylglutathione <=> Glutathione + Methylglyoxal (R02530, EC 4.4.1.5). Catalysed by lactoylglutathione lyase: gloA (IAI58_09910), IAI58_10305.
  beta-D-Fructose 6-phosphate <=> alpha-D-Glucose 6-phosphate. alpha-D-Glucose 6-phosphate <=> beta-D-Fructose 6-phosphate (R02740, EC 5.3.1.9). Catalysed by glucose-6-phosphate isomerase: pgi.
  2-Deoxy-D-ribose 5-phosphate <=> Deoxyribose. 2-Deoxy-D-ribose 5-phosphate + ADP <=> Deoxyribose + ATP (R02750, EC 2.7.1.15). Catalysed by ribokinase: IAI58_05440, IAI58_08880.
  3-Oxoacyl-[acyl-carrier protein] <=> (3R)-3-Hydroxyacyl-[acyl-carrier protein]. (3R)-3-Hydroxyacyl-[acyl-carrier protein] + NADP+ <=> 3-Oxoacyl-[acyl-carrier protein] + NADPH + H+ (R02767, EC 1.1.1.100). Catalysed by 3-oxoacyl-[acyl-carrier protein] reductase: IAI58_03765, IAI58_04025, fabG, IAI58_08375, IAI58_09395, IAI58_18475, IAI58_19940, IAI58_20295, IAI58_22180.
  (3R)-3-Hydroxyacyl-[acyl-carrier protein] <=> trans-2,3-Dehydroacyl-[acyl-carrier protein]. (3R)-3-Hydroxyacyl-[acyl-carrier protein] <=> trans-2,3-Dehydroacyl-[acyl-carrier protein] + H2O (R10208, EC 4.2.1.59). Catalysed by 3-hydroxyacyl-[acyl-carrier-protein] dehydratase: fabZ.
  UDP-N-acetylmuramoyl-L-alanine <=> UDP-N-acetylmuramoyl-L-alanyl-D-glutamate. ATP + UDP-N-acetylmuramoyl-L-alanine + D-Glutamate <=> ADP + Orthophosphate + UDP-N-acetylmuramoyl-L-alanyl-D-glutamate (R02783, EC 6.3.2.9). Catalysed by UDP-N-acetylmuramoylalanine--D-glutamate ligase: IAI58_08180.
  UDP-N-acetylmuramoyl-L-alanyl-gamma-D-glutamyl-L-lysine <=> UDPMurNAc(oyl-L-Ala-D-gamma-Glu-L-Lys-D-Ala-D-Ala). ATP + UDP-N-acetylmuramoyl-L-alanyl-gamma-D-glutamyl-L-lysine + D-Alanyl-D-alanine <=> ADP + Orthophosphate + UDPMurNAc(oyl-L-Ala-D-gamma-Glu-L-Lys-D-Ala-D-Ala) (R04573, EC 6.3.2.10). Catalysed by UDP-N-acetylmuramoyl-tripeptide--D-alanyl-D-alanine ligase: murF.
  UDPMurNAc(oyl-L-Ala-D-gamma-Glu-L-Lys-D-Ala-D-Ala) <=> MurAc(oyl-L-Ala-D-gamma-Glu-L-Lys-D-Ala-D-Ala)-diphospho-undecaprenol. UDPMurNAc(oyl-L-Ala-D-gamma-Glu-L-Lys-D-Ala-D-Ala) + di-trans,poly-cis-Undecaprenyl phosphate <=> UMP + MurAc(oyl-L-Ala-D-gamma-Glu-L-Lys-D-Ala-D-Ala)-diphospho-undecaprenol (R05629, EC 2.7.8.13). Catalysed by phospho-N-acetylmuramoyl-pentapeptide-transferase: IAI58_08185.
  MurAc(oyl-L-Ala-D-gamma-Glu-L-Lys-D-Ala-D-Ala)-diphospho-undecaprenol <=> Undecaprenyl-diphospho-N-acetylmuramoyl-(N-acetylglucosamine)-L-alanyl-gamma-D-glutamyl-L-lysyl-D-alanyl-D-alanine. MurAc(oyl-L-Ala-D-gamma-Glu-L-Lys-D-Ala-D-Ala)-diphospho-undecaprenol + UDP-N-acetyl-alpha-D-glucosamine <=> Undecaprenyl-diphospho-N-acetylmuramoyl-(N-acetylglucosamine)-L-alanyl-gamma-D-glutamyl-L-lysyl-D-alanyl-D-alanine + UDP (R05662, EC 2.4.1.227). Catalysed by UDP-N-acetylglucosamine--N-acetylmuramyl-(pentapeptide) pyrophosphoryl-undecaprenol N-acetylglucosamine transferase: murG.
  XTP <=> Xanthosine 5'-phosphate. XTP + H2O <=> Xanthosine 5'-phosphate + Diphosphate (R02720, EC 3.6.1.66). Catalysed by XTP/dITP diphosphohydrolase: rdgB.
  Pantetheine <=> Pantetheine 4'-phosphate. ATP + Pantetheine <=> ADP + Pantetheine 4'-phosphate (R02971, EC 2.7.1.33). Catalysed by type III pantothenate kinase: IAI58_05890.
  3-Mercaptolactate <=> Mercaptopyruvate. 3-Mercaptolactate + NAD+ <=> Mercaptopyruvate + NADH + H+ (R03104, EC 1.1.1.27). Catalysed by L-lactate dehydrogenase: IAI58_20475.
  UDP-N-acetylmuramoyl-L-alanine <=> UDP-N-acetylmuramate. ATP + UDP-N-acetylmuramate + L-Alanine <=> ADP + Orthophosphate + UDP-N-acetylmuramoyl-L-alanine (R03193, EC 6.3.2.8). Catalysed by UDP-N-acetylmuramate--alanine ligase: IAI58_08165.
  4-Trimethylammoniobutanal <=> 4-Trimethylammoniobutanoate. 4-Trimethylammoniobutanal + NAD+ + H2O <=> 4-Trimethylammoniobutanoate + NADH + H+ (R03283, EC 1.2.1.3). Catalysed by aldehyde dehydrogenase (NAD+): IAI58_10050.
  3-Hydroxyphenylacetate <=> 3,4-Dihydroxyphenylacetate. 3-Hydroxyphenylacetate + Oxygen + NADH + H+ <=> 3,4-Dihydroxyphenylacetate + NAD+ + H2O (R03299, EC 1.14.14.9). Catalysed by flavin reductase (NADH): IAI58_07695.
  2-Carboxy-2,5-dihydro-5-oxofuran-2-acetate <=> 3-Carboxy-cis,cis-muconate (R03307, EC 5.5.1.2). Catalysed by 3-carboxy-cis,cis-muconate cycloisomerase: IAI58_20340.
  3-Carboxy-cis,cis-muconate <=> 3,4-Dihydroxybenzoate. 3,4-Dihydroxybenzoate + Oxygen <=> 3-Carboxy-cis,cis-muconate (R01631, EC 1.13.11.3). Catalysed by protocatechuate 3,4-dioxygenase, alpha subunit: pcaG (IAI58_20345); protocatechuate 3,4-dioxygenase, beta subunit: pcaH (IAI58_20350).
  (R)-3-(4-Hydroxyphenyl)lactate <=> 3-(4-Hydroxyphenyl)pyruvate. (R)-3-(4-Hydroxyphenyl)lactate + NAD+ <=> 3-(4-Hydroxyphenyl)pyruvate + NADH + H+ (R03337, EC 1.1.1.237). Catalysed by hydroxycarboxylate dehydrogenase B: IAI58_14260.
  (R)-3-(4-Hydroxyphenyl)lactate <=> 3-(4-Hydroxyphenyl)pyruvate. (R)-3-(4-Hydroxyphenyl)lactate + NADP+ <=> 3-(4-Hydroxyphenyl)pyruvate + NADPH + H+ (R03339, EC 1.1.1.237). Catalysed by hydroxycarboxylate dehydrogenase B: IAI58_14260.
  2-Carboxy-2,5-dihydro-5-oxofuran-2-acetate <=> 2-Oxo-2,3-dihydrofuran-5-acetate. 2-Carboxy-2,5-dihydro-5-oxofuran-2-acetate <=> 2-Oxo-2,3-dihydrofuran-5-acetate + CO2 (R03470, EC 4.1.1.44). Catalysed by 4-carboxymuconolactone decarboxylase: IAI58_04030, IAI58_17735; 3-oxoadipate enol-lactonase / 4-carboxymuconolactone decarboxylase: pcaD.
  2',3'-Cyclic AMP <=> 3'-AMP. 2',3'-Cyclic AMP + H2O <=> 3'-AMP (R03537, EC 3.1.4.16). Catalysed by 2',3'-cyclic-nucleotide 2'-phosphodiesterase: IAI58_12040.
  2',3'-Cyclic UMP <=> 3'-UMP. 2',3'-Cyclic UMP + H2O <=> 3'-UMP (R03538, EC 3.1.4.16). Catalysed by 2',3'-cyclic-nucleotide 2'-phosphodiesterase: IAI58_12040.
  Carbamate <=> Carbamoyl phosphate. ATP + Carbamate <=> ADP + Carbamoyl phosphate (R01395, EC 6.3.5.5). Catalysed by carbamoyl-phosphate synthase large subunit: carB; carbamoyl-phosphate synthase small subunit: carA.
  D-Allose 6-phosphate <=> D-Allulose 6-phosphate (R09030, EC 5.3.1.6). Catalysed by ribose 5-phosphate isomerase B: rpiB.
  L-Selenocysteine <=> L-Alanine + Hydrogen selenide. L-Selenocysteine + Reduced acceptor <=> Hydrogen selenide + L-Alanine + Acceptor (R03599, EC 4.4.1.16). Catalysed by cysteine desulfurase / selenocysteine lyase: sufS (IAI58_01210).
  Phylloquinone <=> Phylloquinol. Phylloquinone + NADH + H+ <=> Phylloquinol + NAD+ (R03816, EC 1.6.5.2). Catalysed by NAD(P)H dehydrogenase (quinone): wrbA.
  Glutaminyl-tRNA <=> L-Glutamyl-tRNA(Gln). Glutaminyl-tRNA + L-Glutamate + Orthophosphate + ADP <=> L-Glutamyl-tRNA(Gln) + L-Glutamine + ATP + H2O (R03905, EC 6.3.5.7). Catalysed by aspartyl-tRNA(Asn)/glutamyl-tRNA(Gln) amidotransferase subunit A: IAI58_10195, gatA (IAI58_11655), IAI58_15435, IAI58_20180; aspartyl-tRNA(Asn)/glutamyl-tRNA(Gln) amidotransferase subunit B: gatB (IAI58_11650); aspartyl-tRNA(Asn)/glutamyl-tRNA(Gln) amidotransferase subunit C: gatC (IAI58_11660).
  2',3'-Cyclic CMP <=> 3'-CMP. 2',3'-Cyclic CMP + H2O <=> 3'-CMP (R03929, EC 3.1.4.16). Catalysed by 2',3'-cyclic-nucleotide 2'-phosphodiesterase: IAI58_12040.
  3-Hydroxyisovaleryl-CoA <=> 3-Methylcrotonyl-CoA. 3-Hydroxyisovaleryl-CoA <=> 3-Methylcrotonyl-CoA + H2O (R04137, EC 4.2.1.17). Catalysed by enoyl-CoA hydratase: IAI58_16880.
  2-Aminoethylphosphonate <=> Phosphonoacetaldehyde. 2-Aminoethylphosphonate + Pyruvate <=> Phosphonoacetaldehyde + L-Alanine (R04152, EC 2.6.1.37). Catalysed by 2-aminoethylphosphonate-pyruvate transaminase: IAI58_00090, IAI58_18625.
  (2S,3S)-3-Hydroxy-2-methylbutanoyl-CoA <=> 2-Methylbut-2-enoyl-CoA. (2S,3S)-3-Hydroxy-2-methylbutanoyl-CoA <=> 2-Methylbut-2-enoyl-CoA + H2O (R04204, EC 4.2.1.17). Catalysed by enoyl-CoA hydratase: IAI58_16880.
  2-Methylbut-2-enoyl-CoA <=> (S)-2-Methylbutanoyl-CoA. (S)-2-Methylbutanoyl-CoA + Acceptor <=> 2-Methylbut-2-enoyl-CoA + Reduced acceptor (R03172, EC 1.3.8.7). Catalysed by acyl-CoA dehydrogenase: IAI58_04055.
  4-Hydroxyphenylethanol <=> 4-Hydroxyphenylacetaldehyde. 4-Hydroxyphenylethanol + NAD+ <=> 4-Hydroxyphenylacetaldehyde + NADH + H+ (R04304, EC 1.1.1.90). Catalysed by aryl-alcohol dehydrogenase: IAI58_17100.
  O-1-Alk-1-enyl-2-acyl-sn-glycero-3-phosphoethanolamine <=> 2-Acyl-1-(1-alkenyl)-sn-glycero-3-phosphate. O-1-Alk-1-enyl-2-acyl-sn-glycero-3-phosphoethanolamine + H2O <=> 2-Acyl-1-(1-alkenyl)-sn-glycero-3-phosphate + Ethanolamine (R07385, EC 3.1.4.4). Catalysed by phospholipase D1/2: IAI58_11160.
  4-Carboxy-4-hydroxy-2-oxoadipate <=> (1E)-4-Oxobut-1-ene-1,2,4-tricarboxylate. 4-Carboxy-4-hydroxy-2-oxoadipate <=> (1E)-4-Oxobut-1-ene-1,2,4-tricarboxylate + H2O (R04478, EC 4.2.1.83). Catalysed by 4-oxalomesaconate hydratase: IAI58_16140.
  3-(3-Hydroxyphenyl)propanoic acid <=> 3-(2,3-Dihydroxyphenyl)propanoate. 3-(3-Hydroxyphenyl)propanoic acid + Oxygen + NADH + H+ <=> 3-(2,3-Dihydroxyphenyl)propanoate + H2O + NAD+ (R06786, EC 1.14.13.127). Catalysed by 3-(3-hydroxy-phenyl)propionate hydroxylase: IAI58_20100.
  5-Hydroxyindoleacetaldehyde <=> 5-Hydroxyindoleacetate. 5-Hydroxyindoleacetaldehyde + NAD+ + H2O <=> 5-Hydroxyindoleacetate + H+ + NADH (R04903, EC 1.2.1.3). Catalysed by aldehyde dehydrogenase (NAD+): IAI58_10050.
  L-Selenocystathionine <=> Selenohomocysteine. L-Selenocystathionine + H2O <=> Selenohomocysteine + Ammonia + Pyruvate (R04941, EC 4.4.1.13). Catalysed by cysteine-S-conjugate beta-lyase: metC.
  Selenohomocysteine <=> L-Selenomethionine. Selenohomocysteine + 5-Methyltetrahydropteroyltri-L-glutamate <=> L-Selenomethionine + Tetrahydropteroyltri-L-glutamate (R09365, EC 2.1.1.13, 2.1.1.14). Catalysed by 5-methyltetrahydrofolate--homocysteine methyltransferase: metH; 5-methyltetrahydropteroyltriglutamate--homocysteine methyltransferase: IAI58_05985.
  L-Selenomethionine <=> Selenomethionyl-tRNA(Met). ATP + L-Selenomethionine + tRNA(Met) <=> AMP + Diphosphate + Selenomethionyl-tRNA(Met) (R04773, EC 6.1.1.10). Catalysed by methionyl-tRNA synthetase: IAI58_11240.
  2',3'-Cyclic GMP <=> Guanosine 3'-phosphate. 2',3'-Cyclic GMP + H2O <=> Guanosine 3'-phosphate (R05135, EC 3.1.4.16). Catalysed by 2',3'-cyclic-nucleotide 2'-phosphodiesterase: IAI58_12040.
  trans-3-Chloroacrylic acid <=> trans-3-Chloroallyl aldehyde. trans-3-Chloroallyl aldehyde + H2O <=> trans-3-Chloroacrylic acid + 2 H+ (R05237, EC 1.2.1.3). Catalysed by aldehyde dehydrogenase (NAD+): IAI58_10050.
  trans-3-Chloroallyl aldehyde <=> trans-3-Chloro-2-propene-1-ol. trans-3-Chloro-2-propene-1-ol + NAD+ <=> trans-3-Chloroallyl aldehyde + NADH + H+ (R05233, EC 1.1.1.1). Catalysed by S-(hydroxymethyl)glutathione dehydrogenase / alcohol dehydrogenase: IAI58_19625; alcohol dehydrogenase, propanol-preferring: IAI58_02655.
  cis-3-Chloroacrylic acid <=> cis-3-Chloroallyl aldehyde. cis-3-Chloroallyl aldehyde + H2O <=> cis-3-Chloroacrylic acid + 2 H+ (R05238, EC 1.2.1.3). Catalysed by aldehyde dehydrogenase (NAD+): IAI58_10050.
  cis-3-Chloroallyl aldehyde <=> cis-3-Chloro-2-propene-1-ol. cis-3-Chloro-2-propene-1-ol + NAD+ <=> cis-3-Chloroallyl aldehyde + NADH + H+ (R05234, EC 1.1.1.1). Catalysed by S-(hydroxymethyl)glutathione dehydrogenase / alcohol dehydrogenase: IAI58_19625; alcohol dehydrogenase, propanol-preferring: IAI58_02655.
  Chloroacetic acid <=> Chloroacetaldehyde. Chloroacetaldehyde + NAD+ + H2O <=> Chloroacetic acid + NADH + H+ (R05286, EC 1.2.1.3). Catalysed by aldehyde dehydrogenase (NAD+): IAI58_10050.
  Chloroacetic acid <=> Glycolate. Chloroacetic acid + H2O <=> Glycolate + Hydrochloric acid (R05287, EC 3.8.1.2, 3.8.1.3). Catalysed by 2-haloacid dehalogenase: IAI58_18765; haloacetate dehalogenase: IAI58_09710.
  Adipyl-CoA <=> 5-Carboxy-2-pentenoyl-CoA. Adipyl-CoA + FAD <=> 5-Carboxy-2-pentenoyl-CoA + FADH2 (R06943, EC 1.3.99.-). Catalysed by acyl-CoA dehydrogenase: IAI58_15615.
  cis-2-Chloro-4-carboxymethylenebut-2-en-1,4-olide <=> 2-Chloromaleylacetate. cis-2-Chloro-4-carboxymethylenebut-2-en-1,4-olide + H2O <=> 2-Chloromaleylacetate (R05511, EC 3.1.1.45). Catalysed by carboxymethylenebutenolidase: IAI58_07690, IAI58_08775, IAI58_14510.
  4-Chlorocatechol <=> 5-Chloro-2-hydroxymuconic semialdehyde. 4-Chlorocatechol + Oxygen <=> 5-Chloro-2-hydroxymuconic semialdehyde (R05406, EC 1.13.11.2). Catalysed by catechol 2,3-dioxygenase: IAI58_02755.
  Cobalt-precorrin 3 <=> Cobalt-precorrin 4. Cobalt-precorrin 3 + S-Adenosyl-L-methionine <=> Cobalt-precorrin 4 + S-Adenosyl-L-homocysteine (R05809, EC 2.1.1.131). Catalysed by precorrin-3B C17-methyltransferase / cobalt-factor III methyltransferase: cobJ.
  L-Allothreonine <=> Glycine. L-Allothreonine <=> Glycine + Acetaldehyde (R06171, EC 4.1.2.48). Catalysed by threonine aldolase: IAI58_10455.
  (R,R)-Tartaric acid <=> 2-Hydroxy-3-oxosuccinate. (R,R)-Tartaric acid + NAD+ <=> 2-Hydroxy-3-oxosuccinate + NADH + H+ (R06180, EC 1.1.1.93). Catalysed by tartrate dehydrogenase/decarboxylase / D-malate dehydrogenase: IAI58_05495, IAI58_17340.
  4-Fluoromuconolactone <=> 2-Maleylacetate. 4-Fluoromuconolactone + H2O <=> 2-Maleylacetate + Hydrofluoric acid (R08121, EC 3.1.1.45). Catalysed by carboxymethylenebutenolidase: IAI58_07690, IAI58_08775, IAI58_14510.
  FADH2 <=> FAD. FADH2 + NAD+ <=> FAD + NADH + H+ (R09748, EC 1.5.1.36). Catalysed by flavin reductase (NADH): IAI58_07695.
  Reduced riboflavin <=> Riboflavin. Reduced riboflavin + NAD+ <=> Riboflavin + NADH + H+ (R09750, EC 1.5.1.36). Catalysed by flavin reductase (NADH): IAI58_07695.
  Biotin sulfoxide <=> Biotin. Biotin sulfoxide + NADPH + H+ <=> Biotin + NADP+ + H2O (R10127, EC 1.-.-.-). Catalysed by biotin/methionine sulfoxide reductase: IAI58_10340.
  2-Dehydro-3-deoxy-L-fuconate <=> 2,4-Diketo-3-deoxy-L-fuconate. 2-Dehydro-3-deoxy-L-fuconate + NAD+ <=> 2,4-Diketo-3-deoxy-L-fuconate + NADH + H+ (R10690, EC 1.1.1.434). Catalysed by 2-dehydro-3-deoxy-L-fuconate 4-dehydrogenase: IAI58_01340.
  L-Allothreonine <=> L-2-Amino-3-oxobutanoic acid. L-Allothreonine + NADP+ <=> L-2-Amino-3-oxobutanoic acid + NADPH + H+ (R10851, EC 1.1.1.381). Catalysed by 3-hydroxy acid dehydrogenase / malonic semialdehyde reductase: ydfG.
  (S)-2-Aminobutanoate <=> 2-Oxobutanoate. (S)-2-Aminobutanoate + 2-Oxoglutarate <=> 2-Oxobutanoate + L-Glutamate (R10991, EC 2.6.1.42). Catalysed by branched-chain amino acid aminotransferase: IAI58_00380, IAI58_09200.
  (S)-2-Aminobutanoate <=> gamma-L-Glutamyl-L-2-aminobutyrate. ATP + L-Glutamate + (S)-2-Aminobutanoate <=> ADP + Orthophosphate + gamma-L-Glutamyl-L-2-aminobutyrate (R10993, EC 6.3.2.2). Catalysed by glutamate---cysteine ligase: IAI58_03050.
  gamma-L-Glutamyl-L-2-aminobutyrate <=> Ophthalmate. ATP + gamma-L-Glutamyl-L-2-aminobutyrate + Glycine <=> ADP + Orthophosphate + Ophthalmate (R10994, EC 6.3.2.3). Catalysed by glutathione synthase: gshB.
  H. pylori KDO2-lipid IVA <=> Stearoyl-KDO2-lipid IVA. Octadecanoyl-[acyl-carrier protein] + H. pylori KDO2-lipid IVA <=> Stearoyl-KDO2-lipid IVA + Acyl-carrier protein (R12193, EC 2.3.1.-). Catalysed by Kdo2-lipid IVA lauroyltransferase/acyltransferase: IAI58_05425, IAI58_12255.
  Acyl-[acyl-carrier protein] <=> Acyl phosphate. Acyl-[acyl-carrier protein] + Orthophosphate <=> Acyl phosphate + Acyl-carrier protein (R12240, EC 2.3.1.274). Catalysed by phosphate acyltransferase: plsX (IAI58_10560).
  D-Cysteate <=> Pyruvate. D-Cysteate + H2O <=> Pyruvate + HSO3- + Ammonia (R13759). Catalysed by L-cysteate sulfo-lyase: IAI58_10035.
  Acyl-[acyl-carrier protein] + Malonyl-[acyl-carrier protein] <=> 3-Oxoacyl-[acyl-carrier protein] + CO2 + Acyl-carrier protein (R02768, EC 2.3.1.179). Catalysed by 3-oxoacyl-[acyl-carrier-protein] synthase II: fabF.

## Other genes on the map
  petA (IAI58_14540): ubiquinol-cytochrome c reductase iron-sulfur subunit [K00411; EC 7.1.1.8]
  IAI58_14530: cytochrome c1 [K00413]
  cydX (IAI58_12600): cytochrome bd-I oxidase subunit CydX [K00424; EC 7.1.1.7]
  IAI58_14900: F0F1 ATP synthase subunit B' [K02109]
  IAI58_05710: F0F1 ATP synthase subunit alpha [K02111; EC 7.1.2.2, 7.2.2.1]
  atpD (IAI58_05720): F0F1 ATP synthase subunit beta [K02112; EC 7.1.2.2, 7.2.2.1]
  atpC (IAI58_05725): F-type H+-transporting ATPase subunit epsilon [K02114]
  IAI58_05715: F0F1 ATP synthase subunit gamma [K02115]
  IAI58_14905: F0F1 ATP synthase subunit C [K02128]
  IAI58_00805: cytochrome c oxidase assembly protein [K02258]
  ctaD (IAI58_00815): cytochrome c oxidase subunit I [K02274; EC 7.1.1.9]
  ctaD (IAI58_03260): cytochrome c oxidase subunit I [K02274, K15408; EC 7.1.1.9, 7.1.1.9]
  ctaD (IAI58_19075): cytochrome c oxidase subunit I [K02274; EC 7.1.1.9]
  coxB (IAI58_00820): cytochrome c oxidase subunit II [K02275; EC 7.1.1.9]
  coxB (IAI58_03265): cytochrome c oxidase subunit II [K02275; EC 7.1.1.9]
  coxB (IAI58_19070): cytochrome c oxidase subunit II [K02275; EC 7.1.1.9]
  IAI58_00800: cytochrome c oxidase subunit 3 [K02276; EC 7.1.1.9]
  IAI58_21990: fucose-binding protein [K02431; EC 5.1.3.29]
  nagB (IAI58_12115): glucosamine-6-phosphate deaminase [K02564; EC 3.5.99.6]
  IAI58_08200: penicillin-binding protein 2 [K03587; EC 3.4.16.4]
  mtgA (IAI58_14630): monofunctional biosynthetic peptidoglycan transglycosylase [K03814; EC 2.4.99.28]
  IAI58_13945: NAD(P)\/FAD-dependent oxidoreductase [K03885; EC 1.6.5.9]
  IAI58_02240: PBP1A family penicillin-binding protein [K05366; EC 2.4.99.28, 3.4.16.4]
  IAI58_02290: PBP1A family penicillin-binding protein [K05366; EC 2.4.99.28, 3.4.16.4]
  mrdA (IAI58_09010): penicillin-binding protein 2 [K05515; EC 3.4.16.4]
  IAI58_08275: D-alanyl-D-alanine carboxypeptidase [K07258; EC 3.4.16.4]
  IAI58_11255: D-alanyl-D-alanine carboxypeptidase [K07258; EC 3.4.16.4]
  IAI58_19605: cytochrome c family protein [K08738]
  ctaD (IAI58_20940): cytochrome c oxidase subunit I [K15408; EC 7.1.1.9]
  IAI58_18365: fumarylacetoacetate hydrolase family protein [K29029; EC 5.3.2.2]

## Modules complete in this genome
  Valine/isoleucine biosynthesis, pyruvate => valine / 2-oxobutanoate => isoleucine (M00019)
  Serine biosynthesis, glycerate-3P => serine (M00020)
  Cysteine biosynthesis, serine => cysteine (M00021)
  Tryptophan biosynthesis, chorismate => tryptophan (M00023)
  Histidine biosynthesis, PRPP => histidine (M00026)
  Ornithine biosynthesis, glutamate => ornithine (M00028)
  De novo purine biosynthesis, PRPP + glutamine => IMP (M00048)
  Adenine ribonucleotide biosynthesis, IMP => ADP,ATP (M00049)
  Guanine ribonucleotide biosynthesis, IMP => GDP,GTP (M00050)
  Pyrimidine ribonucleotide biosynthesis, UMP => UDP/UTP,CDP/CTP (M00052)
  Polyamine biosynthesis, arginine => ornithine => putrescine (M00134)
  Deoxyribonucleotide biosynthesis, ADP/GDP/CDP/UDP => dATP/dGTP/dCTP/dUTP (M00053)
  beta-Oxidation, acyl-CoA synthesis (M00086)
  C1-unit interconversion, prokaryotes (M00140)
  Cytochrome bd ubiquinol oxidase (M00153)
  NADH:quinone oxidoreductase, prokaryotes (M00144)
  Succinate dehydrogenase, prokaryotes (M00149)
  Citrate cycle, first carbon oxidation, oxaloacetate => 2-oxoglutarate (M00010)
  Citrate cycle, second carbon oxidation, 2-oxoglutarate => oxaloacetate (M00011)
  Glyoxylate cycle (M00012)
  Glycolysis, core module involving three-carbon compounds (M00002)
  Gluconeogenesis, oxaloacetate => fructose-6P (M00003)
  PRPP biosynthesis, ribose-5P => PRPP (M00005)
  Glycolysis (Embden-Meyerhof pathway), glucose => pyruvate (M00001)
  Glutathione biosynthesis, glutamate => glutathione (M00118)
  Pentose phosphate pathway, non-oxidative phase, fructose-6P => ribose-5P (M00007)
  Citrate cycle (TCA cycle, Krebs cycle) (M00009)
  Proline biosynthesis, glutamate => proline (M00015)
  Lysine biosynthesis, succinyl-DAP pathway, aspartate => lysine (M00016)
  Threonine biosynthesis, aspartate => homoserine => threonine (M00018)
  Coenzyme A biosynthesis, pantothenate => CoA (M00120)
  Cobalamin biosynthesis, cobyrinate a,c-diamide => cobalamin (M00122)
  Lycopene biosynthesis, geranylgeranyl-PP => lycopene (M00097)
  Cytochrome bc1 complex respiratory unit (M00151)
  Cytochrome c oxidase, prokaryotes (M00155)
  Glycine cleavage system (M00621)
  Trehalose biosynthesis, D-glucose-1P => trehalose (M00565)
  Isoleucine biosynthesis, threonine => 2-oxobutanoate => isoleucine (M00570)
  Leucine biosynthesis, 2-oxoisovalerate => 2-oxoisocaproate (M00432)
  Fatty acid biosynthesis, initiation (M00082)
  Fatty acid biosynthesis, elongation (M00083)
  CAM (Crassulacean acid metabolism), dark (M00168)
  Pyruvate oxidation, pyruvate => acetyl-CoA (M00307)
  Phosphatidylcholine (PC) biosynthesis, PE => PC (M00091)
  Phosphatidylethanolamine (PE) biosynthesis, PA => PS => PE (M00093)
  CAM (Crassulacean acid metabolism), light (M00169)
  Arginine biosynthesis, ornithine => arginine (M00844)
  Glycogen biosynthesis, glucose-1P => glycogen/starch (M00854)
  Lipoic acid biosynthesis, plants and bacteria, octanoyl-ACP => dihydrolipoyl-E2/H (M00881)
  Molybdenum cofactor biosynthesis, GTP => molybdenum cofactor (M00880)
  Pyrimidine deoxyribonucleotide biosynthesis, UDP => dTTP (M00938)
  Proline degradation, proline => glutamate (M00970)
  Guanine ribonucleotide degradation, GMP => Urate (M00959)
  UDP-GlcNAc biosynthesis, prokaryotes, Fru-6P => UDP-GlcNAc (M00909)
  Adenine ribonucleotide degradation, AMP => Urate (M00958)
  Thiamine salvage pathway, HMP/HET => TMP (M00899)
  UDP-MurNAc biosynthesis, Fru-6P => UDP-MurNAc (M00995)
  UDP-GlcA/GalA biosynthesis, UDP-Glc => UDP-GlcA => UDP-GalA (M00999)
  Astaxanthin biosynthesis, beta-carotene => astaxanthin (M01044)
  UDP-Galf biosynthesis, UDP-Glc => UDP-Galf (M01004)
  Sulfide oxidation, sulfide => sulfur (M00985)
  Zeaxanthin biosynthesis, lycopene => beta-carotene => zeaxanthin (M01045)
  Methylcitrate cycle (M00982)
  GDP-Man biosynthesis, Fru-6P => GDP-Man (M01000)
  GDP-D-Rha biosynthesis, GDP-Man => GDP-D-Rha (M01018)

## Related pathways
  Glycolysis / Gluconeogenesis; Citrate cycle (TCA cycle); Pentose phosphate pathway; Pentose and glucuronate interconversions; Fructose and mannose metabolism; Galactose metabolism; Ascorbate and aldarate metabolism; Fatty acid biosynthesis; Fatty acid degradation; Mycolic acid biosynthesis; Secondary bile acid biosynthesis; Ubiquinone and other terpenoid-quinone biosynthesis; Oxidative phosphorylation; Arginine biosynthesis; Purine metabolism; Pyrimidine metabolism; Alanine, aspartate and glutamate metabolism; Glycine, serine and threonine metabolism; Monobactam biosynthesis; Cysteine and methionine metabolism; Valine, leucine and isoleucine degradation; Valine, leucine and isoleucine biosynthesis; Lysine biosynthesis; Lysine degradation; Penicillin and cephalosporin biosynthesis; Arginine and proline metabolism; Carbapenem biosynthesis; Histidine metabolism; Tyrosine metabolism; Phenylalanine metabolism; Chlorocyclohexane and chlorobenzene degradation; Benzoate degradation; Fluorobenzoate degradation; Tryptophan metabolism; Phenylalanine, tyrosine and tryptophan biosynthesis; Novobiocin biosynthesis; beta-Alanine metabolism; Taurine and hypotaurine metabolism; Phosphonate and phosphinate metabolism; Selenocompound metabolism; Cyanoamino acid metabolism; D-Amino acid metabolism; Glutathione metabolism; Starch and sucrose metabolism; Amino sugar and nucleotide sugar metabolism; Streptomycin biosynthesis; Polyketide sugar unit biosynthesis; Acarbose and validamycin biosynthesis; Lipopolysaccharide biosynthesis; Biosynthesis of various nucleotide sugars; Exopolysaccharide biosynthesis; Peptidoglycan biosynthesis; Teichoic acid biosynthesis; Glycerolipid metabolism; Inositol phosphate metabolism; Glycerophospholipid metabolism; Sphingolipid metabolism; Pyruvate metabolism; Xylene degradation; Toluene degradation; Polycyclic aromatic hydrocarbon degradation; Chloroalkane and chloroalkene degradation; Naphthalene degradation; Aminobenzoate degradation; Glyoxylate and dicarboxylate metabolism; Propanoate metabolism; Styrene degradation; Butanoate metabolism; C5-Branched dibasic acid metabolism; One carbon pool by folate; Methane metabolism; Carbon fixation by Calvin cycle; Other carbon fixation pathways; Thiamine metabolism; Riboflavin metabolism; Vitamin B6 metabolism; Nicotinate and nicotinamide metabolism; Pantothenate and CoA biosynthesis; Biotin metabolism; Lipoic acid metabolism; Folate biosynthesis; Porphyrin metabolism; Terpenoid backbone biosynthesis; Carotenoid biosynthesis; Pinene, camphor and geraniol degradation; Sesquiterpenoid and triterpenoid biosynthesis; Nitrogen metabolism; Sulfur metabolism; Caprolactam degradation; Biosynthesis of various antibiotics; Biosynthesis of various plant secondary metabolites; Biosynthesis of unsaturated fatty acids; Biosynthesis of siderophore group nonribosomal peptides; Biosynthesis of vancomycin group antibiotics
